Glycerolipid metabolism in Lactiplantibacillus plantarum
Subsystem of Lactobacillus plantarum strain A3 (Tjmoutinho/Lactobacillus), a genome-scale metabolic model of Lactiplantibacillus plantarum. It holds 3 reactions and 8 genes.
The model file names no subsystems; reactions are grouped by the subsystem or pathway that their identifiers have in BiGG, VMH, KEGG or MetaCyc, so a group may be only a fragment of its pathway.

reaction | equation | compartment | EC | gene rule | PMID
ATP:glycerol 3-phosphotransferase | ATP + Glycerol <=> ADP + H+ + Glycerol-3-phosphate | cytosol | 2.7.1.30 | 1590_._339_._peg_._1108 or 1590_._339_._peg_._2799 | -
Glycerol:NAD+ oxidoreductase | NAD + Glycerol <=> NADH + H+ + D-Glyceraldehyde | cytosol | 1.1.1.-, 1.1.1.1, 1.1.1.21 | 1590_._339_._peg_._1065 or 1590_._339_._peg_._1661 or 1590_._339_._peg_._2032 or 1590_._339_._peg_._304 or 1590_._339_._peg_._3283 | -
propane-1,3-diol:NAD+ 1-oxidoreductase | NAD + 1,3-Propanediol <=> NADH + H+ + 3-Hydroxypropanal | cytosol | 1.1.1.202 | 1590_._339_._peg_._2031 or 1590_._339_._peg_._2031 | -